Purine and Pyrimidine Biosynthesis in an organism or community that the file does not name
Subsystem of ArabidopsisCoreModel (ankueken/network_reduction_by_balanced_complexes), a genome-scale metabolic model of an organism or community that the file does not name. It holds 3 reactions.
The model file names no subsystems; reactions are grouped by the subsystem or pathway that their identifiers have in BiGG, VMH, KEGG or MetaCyc, so a group may be only a fragment of its pathway.

- F-THF + GAR -> 2 H + THF + FGAR in the chloroplast. Phosphoribosylglycinamide formyltransferase (EC 2.1.2.2), no gene assigned.
- ATP + H2O + Gln + XMP -> H + PPi + AMP + Glu + GMP in the cytosol. GMP synthase (EC 6.3.5.2), no gene assigned.
- H + OMP -> CO2 + UMP in the cytosol. Orotidine-5'-phosphate decarboxylase (EC 4.1.1.23), no gene assigned.